Cardiolipin Biosynthesis CL(i-12:0/18:2(9Z,11Z)/a-13:0/i-24:0)[rac] (SMP0353522)

Organism: Homo sapiens
Category: Metabolite Pathway / Metabolic

Summary
Cardiolipin (CL) is an important component of the inner mitochondrial membrane where it constitutes about 20% of the total lipid composition. It is essential for the optimal function of numerous enzymes that are involved in mitochondrial energy metabolism (Wikipedia). Cardiolipin biosynthesis occurs mainly in the mitochondria, but there also exists an alternative synthesis route for CDP-diacylglycerol that takes place in the endoplasmic reticulum. This second route may supplement this pathway. All membrane-localized enzymes are coloured dark green in the image. First, dihydroxyacetone phosphate (or glycerone phosphate) from glycolysis is used by the cytosolic enzyme glycerol-3-phosphate dehydrogenase [NAD(+)] to synthesize sn-glycerol 3-phosphate. Second, the mitochondrial outer membrane enzyme glycerol-3-phosphate acyltransferase esterifies an acyl-group to the sn-1 position of sn-glycerol 3-phosphate to form 1-acyl-sn-glycerol 3-phosphate (lysophosphatidic acid or LPA). Third, the enzyme 1-acyl-sn-glycerol-3-phosphate acyltransferase converts LPA into phosphatidic acid (PA or 1,2-diacyl-sn-glycerol 3-phosphate) by esterifying an acyl-group to the sn-2 position of the glycerol backbone. PA is then transferred to the inner mitochondrial membrane to continue cardiolipin synthesis. Fourth, magnesium-dependent phosphatidate cytidylyltransferase catalyzes the conversion of PA into CDP-diacylglycerol. Fifth, CDP-diacylglycerol--glycerol-3-phosphate 3-phosphatidyltransferase synthesizes phosphatidylglycerophosphate (PGP). Sixth, phosphatidylglycerophosphatase and protein-tyrosine phosphatase dephosphorylates PGP to form phosphatidylglycerol (PG). Last, cardiolipin synthase catalyzes the synthesis of cardiolipin by transferring a phosphatidyl group from a second CDP-diacylglycerol to PG. It requires a divalent metal cation cofactor.

Proteins
Glycerol-3-phosphate dehydrogenase [NAD(+)], cytoplasmic (GPD1, P21695); 1-Acyl-sn-glycerol-3-phosphate acyltransferase epsilon (AGPAT5, Q9NUQ2); Phosphatidate cytidylyltransferase 2 (CDS2, O95674); CDP-diacylglycerol--glycerol-3-phosphate 3-phosphatidyltransferase, mitochondrial (PGS1, Q32NB8); Phosphatidylglycerophosphatase and protein-tyrosine phosphatase 1 (PTPMT1, Q8WUK0); Cardiolipin synthase (CRLS1, Q9UJA2); Glycerol-3-phosphate acyltransferase

Genes in the diagram
GPAM

Metabolites
(9Z,11Z)-Octadecadienoyl-CoA; CDP-DG(a-13:0/i-24:0); CDP-DG(i-12:0/18:2(9Z,11Z)); Coenzyme A; Cytidine monophosphate; Cytidine triphosphate; Dihydroxyacetone phosphate; Glycerol 3-phosphate; Hydrogen Ion; Isododecanoyl-CoA; LysoPA(i-12:0/0:0); NAD; NADH; PA(i-12:0/18:2(9Z,11Z)); PG(16:0/16:0); PGP(i-12:0/18:2(9Z,11Z)); Phosphate; Pyrophosphate; Water

Reactions among these elements
1. Dihydroxyacetone phosphate + NADH => Glycerol 3-phosphate + NAD; enzyme: Glycerol-3-phosphate dehydrogenase [NAD(+)], cytoplasmic (GPD1)
2. Isododecanoyl-CoA + Glycerol 3-phosphate => Coenzyme A + LysoPA(i-12:0/0:0); enzyme: Glycerol-3-phosphate acyltransferase (GPAM)
3. LysoPA(i-12:0/0:0) + (9Z,11Z)-Octadecadienoyl-CoA => PA(i-12:0/18:2(9Z,11Z)) + Coenzyme A; enzyme: 1-Acyl-sn-glycerol-3-phosphate acyltransferase epsilon (AGPAT5)
4. Cytidine triphosphate + PA(i-12:0/18:2(9Z,11Z)) => Pyrophosphate + CDP-DG(i-12:0/18:2(9Z,11Z)); enzyme: Phosphatidate cytidylyltransferase 2 (CDS2)
5. CDP-DG(i-12:0/18:2(9Z,11Z)) + Glycerol 3-phosphate => PGP(i-12:0/18:2(9Z,11Z)) + Cytidine monophosphate; enzyme: CDP-diacylglycerol--glycerol-3-phosphate 3-phosphatidyltransferase, mitochondrial (PGS1)

References
PMID 16678169, PMID 21173190, PMID 22409430, PMID 16460752, PMID 24549054, PMID 7772607, PMID 14702039, PMID 17974005